S_salivarius (behzadk/ParaGEM): Glycolysis / Gluconeogenesis
Organism: an organism or community that the file does not name
18 reactions and 25 genes.
The model file names no subsystems; reactions are grouped by the subsystem or pathway that their identifiers have in BiGG, VMH, KEGG or MetaCyc, so a group may be only a fragment of its pathway.

- Ethanol + NADP+ ⇌ Acetaldehyde + H+ + NADPH in the cytosol. Alcohol dehydrogenase (ethanol, NADP) (EC 1.1.1.1, 1.1.1.184, 1.1.1.2), encoded by DSM20560_01399.
- D-Glycerate 2-phosphate ⇌ H2O + Phosphoenolpyruvate in the cytosol. Enolase (EC 4.2.1.11), encoded by DSM20560_00190.
- ADP + H+ + Phosphoenolpyruvate → ATP + Pyruvate in the cytosol. Pyruvate kinase (EC 2.7.1.40), encoded by DSM20560_01918.
- L-Lactate + NAD+ ⇌ H+ + NADH + Pyruvate in the cytosol. L-lactate dehydrogenase (EC 1.1.1.27), encoded by DSM20560_00128 or DSM20560_00934.
- D-Glycerate 2-phosphate ⇌ 3-Phospho-D-glycerate in the cytosol. Phosphoglycerate mutase (EC 5.4.2.12), encoded by DSM20560_01243 or DSM20560_01482 or DSM20560_01926 or DSM20560_02060.
- 3-Phospho-D-glycerate + ATP ⇌ 3-Phospho-D-glyceroyl phosphate + ADP in the cytosol. Phosphoglycerate kinase (EC 2.7.2.3), encoded by DSM20560_00386.
- Glyceraldehyde 3-phosphate + NAD+ + Phosphate ⇌ 3-Phospho-D-glyceroyl phosphate + H+ + NADH in the cytosol. Glyceraldehyde-3-phosphate dehydrogenase (EC 1.2.1.59), encoded by DSM20560_00384.
- D-Fructose 1,6-bisphosphate ⇌ Dihydroxyacetone phosphate + Glyceraldehyde 3-phosphate in the cytosol. Fructose-bisphosphate aldolase (EC 4.1.2.13), encoded by DSM20560_01142.
- Dihydroxyacetone phosphate ⇌ Glyceraldehyde 3-phosphate in the cytosol. Triose-phosphate isomerase (EC 5.3.1.1), encoded by DSM20560_00332.
- D-Glucose 6-phosphate + H2O → D-Glucose + Phosphate in the cytosol. Glucose-6-phosphate phosphatase (EC 3.1.3.9), encoded by DSM20560_01483.
- ATP + D-Glucose → ADP + D-Glucose 6-phosphate + H+ in the cytosol. Hexokinase (D-glucose:ATP) (EC 2.7.1.2), encoded by DSM20560_00665 or DSM20560_02026.
- D-Glucose 6-phosphate ⇌ D-Fructose 6-phosphate in the cytosol. Glucose-6-phosphate isomerase (EC 5.3.1.9), encoded by DSM20560_01629.
- ATP + D-Fructose 6-phosphate → ADP + D-Fructose 1,6-bisphosphate + H+ in the cytosol. Phosphofructokinase (EC 2.7.1.11), encoded by DSM20560_01919.
- Glycogen → Branching glycogen in the cytosol. 1,4-alpha-glucan branching enzyme (glycogen -> bglycogen) (EC 2.4.1.18), encoded by DSM20560_00754.
- Branching glycogen + Phosphate → D-Glucose 1-phosphate in the cytosol. Glycogen phosphorylase (EC 2.4.1.1), encoded by DSM20560_00758 or DSM20560_01446.
- ATP + D-Glucose 1-phosphate + H+ → ADPglucose + Diphosphate in the cytosol. Glucose-1-phosphate adenylyltransferase (EC 2.7.7.27), encoded by DSM20560_00755 or DSM20560_00756 or DSM20560_01198.
- ADPglucose → ADP + Glycogen + H+ in the cytosol. Glycogen synthase (ADPGlc) (EC 2.4.1.21), encoded by DSM20560_00757.
- Glycogen + Phosphate → D-Glucose 1-phosphate in the cytosol. Glycogen phosphorylase, encoded by DSM20560_00754 or DSM20560_00758 or DSM20560_01446.

Genes: DSM20560_01399, DSM20560_00190, DSM20560_01142, DSM20560_01483, DSM20560_00384, DSM20560_00754, DSM20560_00758, DSM20560_01446, DSM20560_00757, DSM20560_00755, DSM20560_00756, DSM20560_01198, DSM20560_00665, DSM20560_02026, DSM20560_00128, DSM20560_00934, DSM20560_01919, DSM20560_01629, DSM20560_00386, DSM20560_01243, DSM20560_01482, DSM20560_01926, DSM20560_02060, DSM20560_01918, DSM20560_00332